One carbon pool by folate in Firmicutes bacterium CAG:212 / [Clostridium] sp. 2789STDY5834871 (metagenomic species pangenome msp_0581)
Subsystem of Gut microbiome atlas model msp_0581, a genome-scale metabolic model of Firmicutes bacterium CAG:212 / [Clostridium] sp. 2789STDY5834871 (metagenomic species pangenome msp_0581). It holds 14 reactions.
The model file names no subsystems; reactions are grouped by the subsystem or pathway that their identifiers have in BiGG, VMH, KEGG or MetaCyc, so a group may be only a fragment of its pathway.

- NADH + H+ + Dihydrofolate → NAD + Tetrahydrofolate in the cytosol. 5,6,7,8-Tetrahydrofolate:NAD+ oxidoreductase (EC 1.5.1.3), no gene assigned.
- ATP + Formate + Tetrahydrofolate → ADP + Phosphate + 10-Formyltetrahydrofolate in the cytosol. Formate:tetrahydrofolate ligase (ADP-forming) (EC 3.5.4.9, 6.3.4.3), no gene assigned.
- H2O + 5-10-Methenyltetrahydrofolate ⇌ H+ + 10-Formyltetrahydrofolate in the cytosol. 5,10-Methenyltetrahydrofolate 5-hydrolase(decyclizing) (EC 3.5.4.9, 6.3.4.3), no gene assigned.
- 10-Formyltetrahydrofolate + L-Methionyl-tRNA → H+ + Tetrahydrofolate + N-Formylmethionyl-tRNA in the cytosol. 10-Formyltetrahydrofolate:L-methionyl-tRNA N-formyltransferase (EC 2.1.2.9), no gene assigned.
- 2 NADP + Tetrahydrofolate → 2 NADPH + 2 H+ + Folate in the cytosol. dihydrofolate reductase (EC 1.5.1.3), no gene assigned.
- 2 NAD + Tetrahydrofolate ⇌ 2 NADH + 2 H+ + Folate in the cytosol. 5,6,7,8-Tetrahydrofolate:NAD+ oxidoreductase (EC 1.5.1.3), no gene assigned.
- NADPH + H+ + Dihydrofolate → NADP + Tetrahydrofolate in the cytosol. 5,6,7,8-Tetrahydrofolate:NADP+ oxidoreductase (EC 1.5.1.3), no gene assigned.
- NADP + 5-10-Methylenetetrahydrofolate ⇌ NADPH + 5-10-Methenyltetrahydrofolate in the cytosol. 5,10-methylenetetrahydrofolate:NADP+ oxidoreductase (EC 1.5.1.5), no gene assigned.
- H2O + 5-10-Methenyltetrahydrofolate + GAR → 2 H+ + Tetrahydrofolate + N-Formyl-GAR in the cytosol. rxn03005 (EC 2.1.2.2), no gene assigned.
- NADPH + H+ + 5-10-Methylenetetrahydrofolate → NADP + 5-Methyltetrahydrofolate in the cytosol. 5-methyltetrahydrofolate:NADP+ oxidoreductase (EC 1.5.1.20, 1.7.99.5), no gene assigned.
- NAD + Dihydrofolate → NADH + H+ + Folate in the cytosol. Dihydrofolate:NAD+ oxidoreductase (EC 1.5.1.3), no gene assigned.
- NADP + Dihydrofolate → NADPH + H+ + Folate in the cytosol. Dihydrofolate:NADP+ oxidoreductase (EC 1.5.1.3), no gene assigned.
- ATP + 5-Formyltetrahydrofolate → ADP + Phosphate + 5-10-Methenyltetrahydrofolate in the cytosol. 5-Formyltetrahydrofolate cyclo-ligase (ADP-forming) (EC 6.3.3.2), no gene assigned.
- NADH + H+ + 5-10-Methylenetetrahydrofolate → NAD + 5-Methyltetrahydrofolate in the cytosol. 5-methyltetrahydrofolate:NAD+ oxidoreductase (EC 1.5.1.20), no gene assigned.